chitin derivatives degradation in an organism or community that the file does not name
Subsystem of filtered-Reactions.tbl (DriesClose/Validation-PaRMMoSaHN), a genome-scale metabolic model of an organism or community that the file does not name. It holds 7 reactions and 4 genes.

1. ATP:N-acetyl-D-glucosamine 6-phosphotransferase (rxn00892_c0), EC 2.7.1.59
   ATP + N-Acetyl-D-glucosamine → H+ + ADP + N-Acetyl-D-glucosamine 6-phosphate  (cytosol)
   Genes: MAHDIM_11645
   KEGG R01201; MetaNetX MNXR95249

2. N-Acetyl-D-glucosamine-6-phosphate amidohydrolase (rxn01484_c0), EC 3.5.1.25, 3.5.1.80
   H2O + N-Acetyl-D-glucosamine 6-phosphate → Acetate + D-Glucosamine phosphate  (cytosol)
   Genes: MAHDIM_07595
   KEGG R02059; MetaNetX MNXR95528

3. N-Acetyl-D-galactosamine 6-phosphate amidohydrolase (rxn03504_c0), EC 3.5.1.25, 3.5.1.80
   H2O + N-Acetyl-D-galactosamine 6-phosphate ⇌ Acetate + D-Galactosamine 6-phosphate  (cytosol)
   Genes: MAHDIM_07595
   KEGG R05168; MetaNetX MNXR109369

4. D-glucosamine-6-phosphate aminohydrolase (ketol isomerizing) (rxn00552_c0), EC 3.5.99.6, 5.3.1.10
   H2O + D-Glucosamine phosphate → NH3 + D-fructose-6-phosphate  (cytosol)
   Genes: MAHDIM_08535
   KEGG R00765; MetaNetX MNXR99905

5. D-glucosamine-6-phosphate aminohydrolase (ketol isomerizing) (rxn15061_c0), EC 3.5.99.6, 5.3.1.10
   H2O + D-Glucosamine phosphate → NH3 + 6-O-phosphonato-beta-D-fructofuranose  (cytosol)
   Genes: MAHDIM_08535

6. N-Acetyl-D-glucosamine 1-phosphate 1,6-phosphomutase (rxn01505_c0), EC 5.4.2.3, 2.7.5.2
   N-Acetyl-D-glucosamine 6-phosphate ⇌ N-Acetyl-D-glucosamine1-phosphate  (cytosol)
   Genes: MAHDIM_02760

7. ATP:N-acetyl-D-glucosamine 6-phosphotransferase (rxn15155_c0), EC 2.7.1.59
   ATP + N-Acetyl-beta-D-glucosamine → H+ + ADP + N-Acetyl-D-glucosamine 6-phosphate  (cytosol)
   Genes: MAHDIM_11645

Genes: MAHDIM_08535, MAHDIM_11645, MAHDIM_07595, MAHDIM_02760